Amino sugar and nucleotide sugar metabolism - Pseudomonas aeruginosa PA1
KEGG pathway paep00520
Organism: Pseudomonas aeruginosa PA1 (Prokaryotes > Bacteria > other Gammaproteobacteria > Pseudomonas)
Projected from a reference pathway through KEGG orthologs, so not all of it need apply to this organism.
Class: Metabolism > Glycan biosynthesis and metabolism

UDP-MurNAc biosynthesis, Fru-6P => UDP-MurNAc (module M00995, complete in this genome)
1) D-Fructose 6-phosphate => D-Glucosamine 6-phosphate. L-Glutamine + D-Fructose 6-phosphate <=> L-Glutamate + D-Glucosamine 6-phosphate (R00768, EC 2.6.1.16). Catalysed by glutamine---fructose-6-phosphate transaminase (isomerizing): PA1S_06295, PA1S_29970.
2) D-Glucosamine 6-phosphate <=> alpha-D-Glucosamine 1-phosphate. alpha-D-Glucosamine 1-phosphate <=> D-Glucosamine 6-phosphate (R02060, EC 5.4.2.10). Catalysed by phosphoglucosamine mutase: glmM (PA1S_25755).
3) alpha-D-Glucosamine 1-phosphate => N-Acetyl-alpha-D-glucosamine 1-phosphate. Acetyl-CoA + alpha-D-Glucosamine 1-phosphate <=> CoA + N-Acetyl-alpha-D-glucosamine 1-phosphate (R05332, EC 2.3.1.157). Catalysed by bifunctional UDP-N-acetylglucosamine pyrophosphorylase / glucosamine-1-phosphate N-acetyltransferase: glmU (PA1S_29985).
4) N-Acetyl-alpha-D-glucosamine 1-phosphate => UDP-N-acetyl-alpha-D-glucosamine. UTP + N-Acetyl-alpha-D-glucosamine 1-phosphate <=> Diphosphate + UDP-N-acetyl-alpha-D-glucosamine (R00416, EC 2.7.7.23). Catalysed by bifunctional UDP-N-acetylglucosamine pyrophosphorylase / glucosamine-1-phosphate N-acetyltransferase: glmU.
5) UDP-N-acetyl-alpha-D-glucosamine => UDP-N-acetyl-3-(1-carboxyvinyl)-D-glucosamine. Phosphoenolpyruvate + UDP-N-acetyl-alpha-D-glucosamine <=> UDP-N-acetyl-3-(1-carboxyvinyl)-D-glucosamine + Orthophosphate (R00660, EC 2.5.1.7). Catalysed by UDP-N-acetylglucosamine 1-carboxyvinyltransferase: PA1S_24150.
6) UDP-N-acetyl-3-(1-carboxyvinyl)-D-glucosamine => UDP-N-acetylmuramate. UDP-N-acetylmuramate + NAD+ <=> UDP-N-acetyl-3-(1-carboxyvinyl)-D-glucosamine + NADH + H+ (R03191, EC 1.3.1.98). Catalysed by UDP-N-acetylmuramate dehydrogenase: PA1S_10510. Alternatively: UDP-N-acetylmuramate + NADP+ <=> UDP-N-acetyl-3-(1-carboxyvinyl)-D-glucosamine + NADPH + H+ (R03192, EC 1.3.1.98). Catalysed by UDP-N-acetylmuramate dehydrogenase: PA1S_10510.

UDP-MurNAc biosynthesis, anhMurNAc => UDP-MurNAc (module M00996, complete in this genome)
1) 1,6-Anhydro-N-acetyl-beta-muramate => N-Acetylmuramic acid 6-phosphate. ATP + 1,6-Anhydro-N-acetyl-beta-muramate + H2O <=> ADP + N-Acetylmuramic acid 6-phosphate (R12755, EC 2.7.1.170). Catalysed by anhydro-N-acetylmuramic acid kinase: PA1S_03360.
2) N-Acetylmuramic acid 6-phosphate => N-Acetylmuramate. N-Acetylmuramic acid 6-phosphate + H2O <=> N-Acetylmuramate + Orthophosphate (R11785, EC 3.1.3.105). Catalysed by N-acetyl-D-muramate 6-phosphate phosphatase: PA1S_09520.
3) N-Acetylmuramate => N-Acetylmuramic acid alpha-1-phosphate. N-Acetylmuramate + ATP <=> N-Acetylmuramic acid alpha-1-phosphate + ADP (R11024, EC 2.7.1.221). Catalysed by N-acetylmuramate 1-kinase: PA1S_03020.
4) N-Acetylmuramic acid alpha-1-phosphate => UDP-N-acetylmuramate. N-Acetylmuramic acid alpha-1-phosphate + UTP <=> UDP-N-acetylmuramate + Diphosphate (R11025, EC 2.7.7.99). Catalysed by N-acetyl-alpha-D-muramate 1-phosphate uridylyltransferase: PA1S_03025.

UDP-Glc biosynthesis, Glc => UDP-Glc (module M00549, complete in this genome)
1) alpha-D-Glucose => alpha-D-Glucose 6-phosphate. ATP + alpha-D-Glucose <=> ADP + alpha-D-Glucose 6-phosphate (R01786, EC 2.7.1.2). Catalysed by glucokinase: PA1S_09415.
2) alpha-D-Glucose 6-phosphate <=> D-Glucose 1-phosphate. D-Glucose 1-phosphate <=> alpha-D-Glucose 6-phosphate (R00959, EC 5.4.2.2). Catalysed by phosphomannomutase / phosphoglucomutase: PA1S_28765.
3) D-Glucose 1-phosphate <=> UDP-glucose. UTP + D-Glucose 1-phosphate <=> Diphosphate + UDP-glucose (R00289, EC 2.7.7.9). Catalysed by UTP--glucose-1-phosphate uridylyltransferase: PA1S_15575.

GDP-Man biosynthesis, Fru-6P => GDP-Man (module M01000, complete in this genome)
1) D-Fructose 6-phosphate <=> D-Mannose 6-phosphate. D-Mannose 6-phosphate <=> D-Fructose 6-phosphate (R00772, EC 5.3.1.8). Catalysed by mannose-1-phosphate guanylyltransferase / mannose-6-phosphate isomerase: cpsB (PA1S_07665), PA1S_14460, PA1S_29450.
2) D-Mannose 6-phosphate <=> D-Mannose 1-phosphate (R01818, EC 5.4.2.8). Catalysed by phosphomannomutase / phosphoglucomutase: PA1S_28765.
3) D-Mannose 1-phosphate <=> GDP-mannose. GTP + D-Mannose 1-phosphate <=> Diphosphate + GDP-mannose (R00885, EC 2.7.7.13). Catalysed by mannose-1-phosphate guanylyltransferase / mannose-6-phosphate isomerase: cpsB, PA1S_14460, PA1S_29450.

Further reactions
* UDP-glucose => UDP-glucuronate. UDP-glucose + H2O + 2 NAD+ <=> UDP-glucuronate + 2 NADH + 2 H+ (R00286, EC 1.1.1.22). Catalysed by UDPglucose 6-dehydrogenase: PA1S_07625, PA1S_15580.
* UDP-glucose <=> UDP-alpha-D-galactose (R00291, EC 5.1.3.2). Catalysed by UDP-glucose 4-epimerase: PA1S_04490.
* UDP-N-acetyl-alpha-D-glucosamine <=> UDP-N-acetyl-D-galactosamine (R00418, EC 5.1.3.7). Catalysed by UDP-N-acetylglucosamine/UDP-N-acetyl-alpha-D-glucosaminouronate 4-epimerase: PA1S_09595.
* Chitin => N-Acetyl-D-glucosamine. Chitin + H2O <=> N-Acetyl-D-glucosamine + Chitin (R01206, EC 3.2.1.14). Catalysed by chitinase: PA1S_14120.
* N-Acetyl-D-glucosamine 6-phosphate => D-Glucosamine 6-phosphate. N-Acetyl-D-glucosamine 6-phosphate + H2O <=> D-Glucosamine 6-phosphate + Acetate (R02059, EC 3.5.1.25). Catalysed by N-acetylglucosamine-6-phosphate deacetylase: PA1S_06300.
* N-Acetyl-D-glucosamine => N-Acetyl-D-glucosamine 6-phosphate. Protein N(pi)-phospho-L-histidine + N-Acetyl-D-glucosamine <=> Protein histidine + N-Acetyl-D-glucosamine 6-phosphate (R05199, EC 2.7.1.193). Catalysed by N-acetylglucosamine PTS system EIICBA or EIICB component: PA1S_06285.
* N-Acetyl-D-glucosamine => N-Acetyl-alpha-D-glucosamine 1-phosphate. N-Acetyl-D-glucosamine + ATP <=> N-Acetyl-alpha-D-glucosamine 1-phosphate + ADP (R08968, EC 2.7.1.162, 2.7.1.-). Catalysed by N-acetylmuramate 1-kinase: PA1S_03020.
* Chitin => Chitobiose. Chitin + H2O <=> Chitobiose + Chitin (R02334, EC 3.2.1.14). Catalysed by chitinase: PA1S_14120.
* Chitobiose => N-Acetyl-D-glucosamine. Chitobiose + H2O <=> 2 N-Acetyl-D-glucosamine (R00022, EC 3.2.1.52). Catalysed by beta-N-acetylhexosaminidase: PA1S_10365.
* alpha-D-Glucose 6-phosphate <=> beta-D-Fructose 6-phosphate (R02740, EC 5.3.1.9). Catalysed by glucose-6-phosphate isomerase: PA1S_25660.
* alpha-D-Glucose 6-phosphate <=> D-Fructose 6-phosphate (R13199, EC 5.3.1.9). Catalysed by glucose-6-phosphate isomerase: PA1S_25660.
* D-Glucose 1-phosphate => dTDP-glucose. dTTP + D-Glucose 1-phosphate <=> Diphosphate + dTDP-glucose (R02328, EC 2.7.7.24). Catalysed by glucose-1-phosphate thymidylyltransferase: PA1S_27955.
* GDP-mannose => GDP-D-mannuronate. GDP-mannose + H2O + 2 NAD+ <=> GDP-D-mannuronate + 2 NADH + 2 H+ (R00880, EC 1.1.1.132). Catalysed by GDP-mannose 6-dehydrogenase: PA1S_07720.
* D-Fructose => D-Fructose 6-phosphate. ATP + D-Fructose <=> ADP + D-Fructose 6-phosphate (R00760, EC 2.7.1.4). Catalysed by fructokinase: PA1S_13905.

Modules complete in this genome
* UDP-Glc biosynthesis, Glc => UDP-Glc (M00549)
* UDP-GlcNAc biosynthesis, prokaryotes, Fru-6P => UDP-GlcNAc (M00909)
* UDP-MurNAc biosynthesis, Fru-6P => UDP-MurNAc (M00995)
* UDP-MurNAc biosynthesis, anhMurNAc => UDP-MurNAc (M00996)
* GDP-Man biosynthesis, Fru-6P => GDP-Man (M01000)
